# Biosynthesis of nucleotide sugars - Pristimantibacillus lignocellulolyticus
KEGG pathway plig01250
Organism: Pristimantibacillus lignocellulolyticus (Prokaryotes > Bacteria > Bacilli > Pristimantibacillus)
Genes are placed on KEGG's reference pathway by orthology. The organism may not use every step.
Class: Pathway map

## UDP-MurNAc biosynthesis, Fru-6P => UDP-MurNAc (module M00995, complete in this genome)
Step 1: D-Fructose 6-phosphate => D-Glucosamine 6-phosphate. L-Glutamine + D-Fructose 6-phosphate <=> L-Glutamate + D-Glucosamine 6-phosphate (R00768, EC 2.6.1.16). Catalysed by glutamine---fructose-6-phosphate transaminase (isomerizing): glmS (NAG76_08560).
Step 2: D-Glucosamine 6-phosphate => alpha-D-Glucosamine 1-phosphate. alpha-D-Glucosamine 1-phosphate <=> D-Glucosamine 6-phosphate (R02060, EC 5.4.2.10). Catalysed by phosphoglucosamine mutase: glmM (NAG76_08555).
Step 3: alpha-D-Glucosamine 1-phosphate => N-Acetyl-alpha-D-glucosamine 1-phosphate. Acetyl-CoA + alpha-D-Glucosamine 1-phosphate <=> CoA + N-Acetyl-alpha-D-glucosamine 1-phosphate (R05332, EC 2.3.1.157). Catalysed by bifunctional UDP-N-acetylglucosamine pyrophosphorylase / glucosamine-1-phosphate N-acetyltransferase: glmU (NAG76_07025).
Step 4: N-Acetyl-alpha-D-glucosamine 1-phosphate => UDP-N-acetyl-alpha-D-glucosamine. UTP + N-Acetyl-alpha-D-glucosamine 1-phosphate <=> Diphosphate + UDP-N-acetyl-alpha-D-glucosamine (R00416, EC 2.7.7.23). Catalysed by bifunctional UDP-N-acetylglucosamine pyrophosphorylase / glucosamine-1-phosphate N-acetyltransferase: glmU.
Step 5: UDP-N-acetyl-alpha-D-glucosamine => UDP-N-acetyl-3-(1-carboxyvinyl)-D-glucosamine. Phosphoenolpyruvate + UDP-N-acetyl-alpha-D-glucosamine <=> UDP-N-acetyl-3-(1-carboxyvinyl)-D-glucosamine + Orthophosphate (R00660, EC 2.5.1.7). Catalysed by UDP-N-acetylglucosamine 1-carboxyvinyltransferase: NAG76_04620, murA (NAG76_07490), murA (NAG76_15235).
Step 6: UDP-N-acetyl-3-(1-carboxyvinyl)-D-glucosamine => UDP-N-acetylmuramate. UDP-N-acetylmuramate + NAD+ <=> UDP-N-acetyl-3-(1-carboxyvinyl)-D-glucosamine + NADH + H+ (R03191, EC 1.3.1.98). Catalysed by UDP-N-acetylmuramate dehydrogenase: murB (NAG76_11935), murB (NAG76_15230). Alternatively: UDP-N-acetylmuramate + NADP+ <=> UDP-N-acetyl-3-(1-carboxyvinyl)-D-glucosamine + NADPH + H+ (R03192, EC 1.3.1.98). Catalysed by UDP-N-acetylmuramate dehydrogenase: murB.

## dTDP-L-Rha biosynthesis, Glc-1P => dTDP-L-Rha (module M00793, complete in this genome)
Step 1: D-Glucose 1-phosphate => dTDP-glucose. dTTP + D-Glucose 1-phosphate <=> Diphosphate + dTDP-glucose (R02328, EC 2.7.7.24). Catalysed by glucose-1-phosphate thymidylyltransferase: rfbA (NAG76_04000).
Step 2: dTDP-glucose => dTDP-4-oxo-6-deoxy-D-glucose. dTDP-glucose <=> dTDP-4-oxo-6-deoxy-D-glucose + H2O (R06513, EC 4.2.1.46). Catalysed by dTDP-glucose 4,6-dehydratase: rfbB (NAG76_03990).
Step 3: dTDP-4-oxo-6-deoxy-D-glucose <=> dTDP-4-dehydro-beta-L-rhamnose (R06514, EC 5.1.3.13). Catalysed by dTDP-4-dehydrorhamnose 3,5-epimerase: rfbC (NAG76_03620), rfbC (NAG76_03995).
Step 4: dTDP-4-dehydro-beta-L-rhamnose => dTDP-L-rhamnose. dTDP-L-rhamnose + NADP+ <=> dTDP-4-dehydro-beta-L-rhamnose + NADPH + H+ (R02777, EC 1.1.1.133). Catalysed by dTDP-4-dehydrorhamnose reductase: rfbD (NAG76_03985).

## UDP-Glc biosynthesis, Glc => UDP-Glc (module M00549, complete in this genome)
Step 1: alpha-D-Glucose => alpha-D-Glucose 6-phosphate. ATP + alpha-D-Glucose <=> ADP + alpha-D-Glucose 6-phosphate (R01786, EC 2.7.1.2). Catalysed by glucokinase: NAG76_04430, NAG76_11195, NAG76_11245.
Step 2: alpha-D-Glucose 6-phosphate => D-Glucose 1-phosphate. D-Glucose 1-phosphate <=> alpha-D-Glucose 6-phosphate (R00959, EC 5.4.2.2). Catalysed by phosphoglucomutase: NAG76_07535.
Step 3: D-Glucose 1-phosphate => UDP-glucose. UTP + D-Glucose 1-phosphate <=> Diphosphate + UDP-glucose (R00289, EC 2.7.7.9). Catalysed by UTP--glucose-1-phosphate uridylyltransferase: galU (NAG76_11510), galU (NAG76_19580).

## UDP-Gal biosynthesis, Gal => UDP-Gal (module M00554, complete in this genome)
Step 1: alpha-D-Galactose => alpha-D-Galactose 1-phosphate. ATP + alpha-D-Galactose <=> ADP + alpha-D-Galactose 1-phosphate (R01092, EC 2.7.1.6). Catalysed by galactokinase: NAG76_10535.
Step 2: alpha-D-Galactose 1-phosphate => UDP-alpha-D-galactose. UDP-glucose + alpha-D-Galactose 1-phosphate <=> D-Glucose 1-phosphate + UDP-alpha-D-galactose (R00955, EC 2.7.7.12). Catalysed by UDPglucose--hexose-1-phosphate uridylyltransferase: NAG76_10545.

## UDP-ManNAcA biosynthesis, UDP-GlcNAc => UDP-ManNAcA (module M01014, complete in this genome)
Step 1: UDP-N-acetyl-alpha-D-glucosamine <=> UDP-N-acetyl-D-mannosamine (R00420, EC 5.1.3.14). Catalysed by UDP-N-acetylglucosamine 2-epimerase (non-hydrolysing): wecB (NAG76_07420).
Step 2: UDP-N-acetyl-D-mannosamine => UDP-N-acetyl-D-mannosaminouronate. UDP-N-acetyl-D-mannosamine + 2 NAD+ + H2O <=> UDP-N-acetyl-D-mannosaminouronate + 2 NADH + 2 H+ (R03317, EC 1.1.1.336). Catalysed by UDP-N-acetyl-D-mannosaminuronic acid dehydrogenase: NAG76_19585.

## CDP-Abe biosynthesis, Glc-1P => CDP-Abe (module M01030, partly present)
Step 1: D-Glucose 1-phosphate => CDP-glucose. CTP + D-Glucose 1-phosphate <=> Diphosphate + CDP-glucose (R00956, EC 2.7.7.33). Catalysed by glucose-1-phosphate cytidylyltransferase: rfbF (NAG76_03640).
Step 2: CDP-glucose => CDP-4-dehydro-6-deoxy-D-glucose. CDP-glucose <=> CDP-4-dehydro-6-deoxy-D-glucose + H2O (R02426, EC 4.2.1.45). Catalysed by CDP-glucose 4,6-dehydratase: rfbG (NAG76_03610).
Step 3: CDP-4-dehydro-6-deoxy-D-glucose => CDP-4-dehydro-3,6-dideoxy-D-glucose. Reaction R03391 or R03392. No gene is listed for this step.
Step 4: CDP-4-dehydro-3,6-dideoxy-D-glucose => CDP-abequose. Reaction R08711. No gene is listed for this step.

## Further reactions
- D-Fructose 6-phosphate <=> D-Mannose 6-phosphate. D-Mannose 6-phosphate <=> D-Fructose 6-phosphate (R00772, EC 5.3.1.8). Catalysed by mannose-6-phosphate isomerase: NAG76_12995.
- 1,6-Anhydro-N-acetyl-beta-muramate => N-Acetylmuramic acid 6-phosphate. ATP + 1,6-Anhydro-N-acetyl-beta-muramate + H2O <=> ADP + N-Acetylmuramic acid 6-phosphate (R12755, EC 2.7.1.170). Catalysed by anhydro-N-acetylmuramic acid kinase: NAG76_11130.
- UDP-2-acetamido-4-dehydro-2,6-dideoxyglucose => UDP-2-acetamido-4-amino-2,4,6-trideoxy-D-galactose. UDP-2-acetamido-4-dehydro-2,6-dideoxyglucose + L-Glutamate <=> UDP-2-acetamido-4-amino-2,4,6-trideoxy-D-galactose + 2-Oxoglutarate (R13442, EC 2.6.1.-). Catalysed by UDP-4-amino-4,6-dideoxy-N-acetyl-beta-L-altrosamine / UDP-2-acetamido-4-dehydro-2,6-dideoxyglucose transaminase: NAG76_19635.
- N,N'-Diacetyllegionaminate => CMP-N,N'-diacetyllegionaminate. CTP + N,N'-Diacetyllegionaminate <=> CMP-N,N'-diacetyllegionaminate + Diphosphate (R10182, EC 2.7.7.82). Catalysed by CMP-N,N'-diacetyllegionaminic acid synthase: NAG76_07755.
- UDP-glucose <=> UDP-alpha-D-galactose (R00291, EC 5.1.3.2). Catalysed by UDP-glucose 4-epimerase: NAG76_03630, galE (NAG76_10540).
- D-Glucose 1-phosphate => ADP-glucose. ATP + D-Glucose 1-phosphate <=> Diphosphate + ADP-glucose (R00948, EC 2.7.7.27). Catalysed by glucose-1-phosphate adenylyltransferase: glgD (NAG76_21130), NAG76_21135.
- alpha-D-Glucose 6-phosphate <=> D-Fructose 6-phosphate (R13199, EC 5.3.1.9). Catalysed by glucose-6-phosphate isomerase: NAG76_12930.
- D-Fructose => D-Fructose 6-phosphate. ATP + D-Fructose <=> ADP + D-Fructose 6-phosphate (R00760, EC 2.7.1.4). Catalysed by fructokinase: NAG76_22070.

## Modules complete in this genome
- UDP-Glc biosynthesis, Glc => UDP-Glc (M00549)
- UDP-Gal biosynthesis, Gal => UDP-Gal (M00554)
- dTDP-L-Rha biosynthesis, Glc-1P => dTDP-L-Rha (M00793)
- UDP-GlcNAc biosynthesis, prokaryotes, Fru-6P => UDP-GlcNAc (M00909)
- UDP-MurNAc biosynthesis, Fru-6P => UDP-MurNAc (M00995)
- UDP-ManNAcA biosynthesis, UDP-GlcNAc => UDP-ManNAcA (M01014)
